Leukotriene metabolism in Homo sapiens
Subsystem of GeneralModel (HelikarLab/COMO), a genome-scale metabolic model of Homo sapiens. It holds 8 reactions and 25 genes.

reaction | equation | compartment | EC | gene rule | PMID
Leukotriene-C4 Synthase | Reduced Glutathione + Leukotriene A4 -> Leukotriene C4 | cytoplasm | 4.4.1.20 | LTC4S | -
Gamma-Glutamyltransferase | H+ + Leukotriene C4 -> 5-L-Gamma-Glutamyl Amino Acid + Leukotriene D4 | extracellular | 2.3.2.2 | GGT5 or GGT1 or GGT7 or GGT6 or GGT3P | -
Membrane Dipeptidase | H2O + Leukotriene D4 -> Glycine + Leukotriene E4 | extracellular | 3.4.13.19 | DPEP1 or DPEP3 or DPEP2 | -
Carbonyl Reductase (NADPH) | Leukotriene B4 + NADP+ -> 12-Oxo-Leukotriene B4 + H+ + NADPH | mitochondrion | 1.1.1.184 | DHRS4 or CBR1 or CBR3 | -
Leukotriene-B4 20-Monooxygenase | H+ + Leukotriene B4 + NADPH + Oxygen -> H2O + W-Hydroxyl Leukotriene B4 + NADP+ | cytoplasm | 1.14.13.30 | CYP4F11 or CYP4F22 or CYP4F2 or CYP4F8 or CYP4F3 | -
Alcohol Dehydrogenase | W-Hydroxyl Leukotriene B4 + NAD+ <-> 20-Oxo-Leukotriene B4 + H+ + NADH | cytoplasm | 1.1.1.1 | ADHFE1 or ADH6 or ADH1A or ADH7 or ADH1B or ADH5 or ADH4 or ADH1C | -
Leukotriene-B4 20-Monooxygenase | H+ + Leukotriene B4 + NADPH + Oxygen -> H2O + W-Hydroxyl Leukotriene B4 + NADP+ | mitochondrion | 1.14.13.30 | CYP4F11 or CYP4F22 or CYP4F2 or CYP4F8 or CYP4F3 | -
Carbonyl Reductase (NADPH) | 10,11-Dihydro-12-Epi-Leukotriene B4 + NADP+ <-> 10,11-Dihydro-12-Oxo-Ltb4 + H+ + NADPH | cytoplasm | 1.1.1.184 | DHRS4 or CBR1 or CBR3 | -

Genes: LTC4S, GGT5, GGT1, GGT7, GGT6, GGT3P, DPEP1, DPEP3, DPEP2, DHRS4, CBR1, CBR3, CYP4F11, CYP4F22, CYP4F2, CYP4F8, CYP4F3, ADHFE1, ADH6, ADH1A, ADH7, ADH1B, ADH5, ADH4, ADH1C